Cardiolipin Biosynthesis CL(a-13:0/i-24:0/a-15:0/a-15:0) (SMP0048838, PW049746)

Organism: Homo sapiens
Category: Disease

Summary
Cardiolipin (CL) is an important component of the inner mitochondrial membrane where it constitutes about 20% of the total lipid composition. It is essential for the optimal function of numerous enzymes that are involved in mitochondrial energy metabolism. (Wikipedia) Cardiolipin biosynthesis occurs mainly in the mitochondria, but there also exists an alternative synthesis route for CDP-diacylglycerol that takes place in the endoplasmic reticulum. This second route may supplement this pathway. All membrane-localized enzymes are coloured dark green in the image. First, dihydroxyacetone phosphate (or glycerone phosphate) from glycolysis is used by the cytosolic enzyme glycerol-3-phosphate dehydrogenase [NAD(+)] to synthesize sn-glycerol 3-phosphate. Second, the mitochondrial outer membrane enzyme glycerol-3-phosphate acyltransferase esterifies an acyl-group to the sn-1 position of sn-glycerol 3-phosphate to form 1-acyl-sn-glycerol 3-phosphate (lysophosphatidic acid or LPA). Third, the enzyme 1-acyl-sn-glycerol-3-phosphate acyltransferase converts LPA into phosphatidic acid (PA or 1,2-diacyl-sn-glycerol 3-phosphate) by esterifying an acyl-group to the sn-2 position of the glycerol backbone. PA is then transferred to the inner mitochondrial membrane to continue cardiolipin synthesis. Fourth, magnesium-dependent phosphatidate cytidylyltransferase catalyzes the conversion of PA into CDP-diacylglycerol. Fifth, CDP-diacylglycerol--glycerol-3-phosphate 3-phosphatidyltransferase synthesizes phosphatidylglycerophosphate (PGP). Sixth, phosphatidylglycerophosphatase and protein-tyrosine phosphatase dephosphorylates PGP to form phosphatidylglycerol (PG). Last, cardiolipin synthase catalyzes the synthesis of cardiolipin by transferring a phosphatidyl group from a second CDP-diacylglycerol to PG. It requires a divalent metal cation cofactor. Newly synthesized cardiolipins undergo remodeling, a process carried out by the enzyme tafazzin. A mutated tafazzin gene disrupts this post-synthetic remodeling and causes Barth syndrome (BTHS), an X-linked human disease (PMID: 16973164). BTHS patients seem to lack acyl specificity and consequently, many potential cardiolipin species can exist (PMID: 16226238).

Proteins
Phosphatidate cytidylyltransferase 2 (CDS2, O95674); Cardiolipin synthase (CRLS1, Q9UJA2); CDP-diacylglycerol--glycerol-3-phosphate 3-phosphatidyltransferase, mitochondrial (PGS1, Q32NB8); Glycerol-3-phosphate acyltransferase 1, mitochondrial (GPAM, Q9HCL2); Glycerol-3-phosphate dehydrogenase [NAD(+)], cytoplasmic (GPD1, P21695); Phosphatidylglycerophosphatase and protein-tyrosine phosphatase 1 (PTPMT1, Q8WUK0); 1-acyl-sn-glycerol-3-phosphate acyltransferase epsilon (AGPAT5, Q9NUQ2)

Metabolites
Anteisotridecanoyl-CoA; CDP-DG(a-13:0/i-24:0); CDP-DG(a-15:0/a-15:0); CL(a-13:0/i-24:0/a-15:0/a-15:0); Coenzyme A; Cytidine monophosphate; Cytidine triphosphate; Dihydroxyacetone phosphate; Glycerol 3-phosphate; Hydrogen Ion; Isotetracosanoyl-CoA; LPA(a-13:0/0:0); NAD; NADH; PA(a-13:0/i-24:0); PG(a-13:0/i-24:0); PGP(a-13:0/i-24:0); Phosphate; Pyrophosphate; Water

Steps
1. NADH + Dihydroxyacetone phosphate + Hydrogen Ion => NAD + Glycerol 3-phosphate; catalyst: Glycerol-3-phosphate dehydrogenase [NAD(+)], cytoplasmic (GPD1)
2. Anteisotridecanoyl-CoA + Glycerol 3-phosphate => Coenzyme A + LPA(a-13:0/0:0); catalyst: Glycerol-3-phosphate acyltransferase 1, mitochondrial (GPAM)
3. Isotetracosanoyl-CoA + LPA(a-13:0/0:0) => Coenzyme A + PA(a-13:0/i-24:0); catalyst: 1-acyl-sn-glycerol-3-phosphate acyltransferase epsilon (AGPAT5)
4. PA(a-13:0/i-24:0) + Cytidine triphosphate => CDP-DG(a-13:0/i-24:0) + Pyrophosphate; catalyst: Phosphatidate cytidylyltransferase 2 (CDS2); EC 2.7.7.41
5. CDP-DG(a-13:0/i-24:0) + Glycerol 3-phosphate => Cytidine monophosphate + PGP(a-13:0/i-24:0); catalyst: CDP-diacylglycerol--glycerol-3-phosphate 3-phosphatidyltransferase, mitochondrial (PGS1); EC 2.7.8.5
6. Water + PGP(a-13:0/i-24:0) => PG(a-13:0/i-24:0) + Phosphate; catalyst: Phosphatidylglycerophosphatase and protein-tyrosine phosphatase 1 (PTPMT1)
7. CDP-DG(a-15:0/a-15:0) + PG(a-13:0/i-24:0) => CL(a-13:0/i-24:0/a-15:0/a-15:0) + Cytidine monophosphate; catalyst: Cardiolipin synthase (CRLS1)

Linked pathways
Glycolysis via Dihydroxyacetone phosphate

References
PMID 16678169, PMID 21173190, PMID 22409430, PMID 18238778, PMID 16460752, PMID 24549054, PMID 7772607, PMID 14702039, PMID 17974005